Patatin-like phospholipase domain-containing protein 4 (gene PNPLA4, UniProt P41247, HMDBP03160, locus Xp22.3); also called Protein GS2 (part 11 of 28)

Organism: Homo sapiens

Associated metabolites:
TG(24:0/20:3n6/22:4(7Z,10Z,13Z,16Z)); TG(24:0/20:3n6/22:5(4Z,7Z,10Z,13Z,16Z)); TG(24:0/20:3n6/18:3(9Z,12Z,15Z)); TG(24:0/20:3n6/18:4(6Z,9Z,12Z,15Z)); TG(24:0/20:3n6/20:4(8Z,11Z,14Z,17Z)); TG(24:0/20:3n6/20:5(5Z,8Z,11Z,14Z,17Z)); TG(24:0/20:3n6/22:5(7Z,10Z,13Z,16Z,19Z)); TG(24:0/20:3n6/22:6(4Z,7Z,10Z,13Z,16Z,19Z)); TG(24:0/20:3n6/O-18:0); TG(24:0/20:4(5Z,8Z,11Z,14Z)/24:0); TG(24:0/20:4(5Z,8Z,11Z,14Z)/14:1(9Z)); TG(24:0/20:4(5Z,8Z,11Z,14Z)/16:1(9Z)); TG(24:0/20:4(5Z,8Z,11Z,14Z)/18:1(11Z)); TG(24:0/20:4(5Z,8Z,11Z,14Z)/18:1(9Z)); TG(24:0/20:4(5Z,8Z,11Z,14Z)/20:1(11Z)); TG(24:0/20:4(5Z,8Z,11Z,14Z)/20:3(5Z,8Z,11Z)); TG(24:0/20:4(5Z,8Z,11Z,14Z)/22:1(13Z)); TG(24:0/20:4(5Z,8Z,11Z,14Z)/24:1(15Z)); TG(24:0/20:4(5Z,8Z,11Z,14Z)/18:2(9Z,12Z)); TG(24:0/20:4(5Z,8Z,11Z,14Z)/18:3(6Z,9Z,12Z)); TG(24:0/20:4(5Z,8Z,11Z,14Z)/20:2n6); TG(24:0/20:4(5Z,8Z,11Z,14Z)/20:3n6); TG(24:0/20:4(5Z,8Z,11Z,14Z)/20:4(5Z,8Z,11Z,14Z)); TG(24:0/20:4(5Z,8Z,11Z,14Z)/22:2(13Z,16Z)); TG(24:0/20:4(5Z,8Z,11Z,14Z)/22:4(7Z,10Z,13Z,16Z)); TG(24:0/20:4(5Z,8Z,11Z,14Z)/22:5(4Z,7Z,10Z,13Z,16Z)); TG(24:0/20:4(5Z,8Z,11Z,14Z)/18:3(9Z,12Z,15Z)); TG(24:0/20:4(5Z,8Z,11Z,14Z)/18:4(6Z,9Z,12Z,15Z)); TG(24:0/20:4(5Z,8Z,11Z,14Z)/20:4(8Z,11Z,14Z,17Z)); TG(24:0/20:4(5Z,8Z,11Z,14Z)/20:5(5Z,8Z,11Z,14Z,17Z)); TG(24:0/20:4(5Z,8Z,11Z,14Z)/22:5(7Z,10Z,13Z,16Z,19Z)); TG(24:0/20:4(5Z,8Z,11Z,14Z)/22:6(4Z,7Z,10Z,13Z,16Z,19Z)); TG(24:0/20:4(5Z,8Z,11Z,14Z)/O-18:0); TG(24:0/22:2(13Z,16Z)/24:0); TG(24:0/22:2(13Z,16Z)/14:1(9Z)); TG(24:0/22:2(13Z,16Z)/16:1(9Z)); TG(24:0/22:2(13Z,16Z)/18:1(11Z)); TG(24:0/22:2(13Z,16Z)/18:1(9Z)); TG(24:0/22:2(13Z,16Z)/20:1(11Z)); TG(24:0/22:2(13Z,16Z)/20:3(5Z,8Z,11Z)); TG(24:0/22:2(13Z,16Z)/22:1(13Z)); TG(24:0/22:2(13Z,16Z)/24:1(15Z)); TG(24:0/22:2(13Z,16Z)/18:2(9Z,12Z)); TG(24:0/22:2(13Z,16Z)/18:3(6Z,9Z,12Z)); TG(24:0/22:2(13Z,16Z)/20:2n6); TG(24:0/22:2(13Z,16Z)/20:3n6); TG(24:0/22:2(13Z,16Z)/20:4(5Z,8Z,11Z,14Z)); TG(24:0/22:2(13Z,16Z)/22:2(13Z,16Z)); TG(24:0/22:2(13Z,16Z)/22:4(7Z,10Z,13Z,16Z)); TG(24:0/22:2(13Z,16Z)/22:5(4Z,7Z,10Z,13Z,16Z)); TG(24:0/22:2(13Z,16Z)/18:3(9Z,12Z,15Z)); TG(24:0/22:2(13Z,16Z)/18:4(6Z,9Z,12Z,15Z)); TG(24:0/22:2(13Z,16Z)/20:4(8Z,11Z,14Z,17Z)); TG(24:0/22:2(13Z,16Z)/20:5(5Z,8Z,11Z,14Z,17Z)); TG(24:0/22:2(13Z,16Z)/22:5(7Z,10Z,13Z,16Z,19Z)); TG(24:0/22:2(13Z,16Z)/22:6(4Z,7Z,10Z,13Z,16Z,19Z)); TG(24:0/22:2(13Z,16Z)/O-18:0); TG(24:0/22:4(7Z,10Z,13Z,16Z)/24:0); TG(24:0/22:4(7Z,10Z,13Z,16Z)/14:1(9Z)); TG(24:0/22:4(7Z,10Z,13Z,16Z)/16:1(9Z)); TG(24:0/22:4(7Z,10Z,13Z,16Z)/18:1(11Z)); TG(24:0/22:4(7Z,10Z,13Z,16Z)/18:1(9Z)); TG(24:0/22:4(7Z,10Z,13Z,16Z)/20:1(11Z)); TG(24:0/22:4(7Z,10Z,13Z,16Z)/20:3(5Z,8Z,11Z)); TG(24:0/22:4(7Z,10Z,13Z,16Z)/22:1(13Z)); TG(24:0/22:4(7Z,10Z,13Z,16Z)/24:1(15Z)); TG(24:0/22:4(7Z,10Z,13Z,16Z)/18:2(9Z,12Z)); TG(24:0/22:4(7Z,10Z,13Z,16Z)/18:3(6Z,9Z,12Z)); TG(24:0/22:4(7Z,10Z,13Z,16Z)/20:2n6); TG(24:0/22:4(7Z,10Z,13Z,16Z)/20:3n6); TG(24:0/22:4(7Z,10Z,13Z,16Z)/20:4(5Z,8Z,11Z,14Z)); TG(24:0/22:4(7Z,10Z,13Z,16Z)/22:2(13Z,16Z)); TG(24:0/22:4(7Z,10Z,13Z,16Z)/22:4(7Z,10Z,13Z,16Z)); TG(24:0/22:4(7Z,10Z,13Z,16Z)/22:5(4Z,7Z,10Z,13Z,16Z)); TG(24:0/22:4(7Z,10Z,13Z,16Z)/18:3(9Z,12Z,15Z)); TG(24:0/22:4(7Z,10Z,13Z,16Z)/18:4(6Z,9Z,12Z,15Z)); TG(24:0/22:4(7Z,10Z,13Z,16Z)/20:4(8Z,11Z,14Z,17Z)); TG(24:0/22:4(7Z,10Z,13Z,16Z)/20:5(5Z,8Z,11Z,14Z,17Z)); TG(24:0/22:4(7Z,10Z,13Z,16Z)/22:5(7Z,10Z,13Z,16Z,19Z)); TG(24:0/22:4(7Z,10Z,13Z,16Z)/22:6(4Z,7Z,10Z,13Z,16Z,19Z)); TG(24:0/22:4(7Z,10Z,13Z,16Z)/O-18:0); TG(24:0/22:5(4Z,7Z,10Z,13Z,16Z)/24:0); TG(24:0/22:5(4Z,7Z,10Z,13Z,16Z)/14:1(9Z)); TG(24:0/22:5(4Z,7Z,10Z,13Z,16Z)/16:1(9Z)); TG(24:0/22:5(4Z,7Z,10Z,13Z,16Z)/18:1(11Z)); TG(24:0/22:5(4Z,7Z,10Z,13Z,16Z)/18:1(9Z)); TG(24:0/22:5(4Z,7Z,10Z,13Z,16Z)/20:1(11Z)); TG(24:0/22:5(4Z,7Z,10Z,13Z,16Z)/20:3(5Z,8Z,11Z)); TG(24:0/22:5(4Z,7Z,10Z,13Z,16Z)/22:1(13Z)); TG(24:0/22:5(4Z,7Z,10Z,13Z,16Z)/24:1(15Z)); TG(24:0/22:5(4Z,7Z,10Z,13Z,16Z)/18:2(9Z,12Z)); TG(24:0/22:5(4Z,7Z,10Z,13Z,16Z)/18:3(6Z,9Z,12Z)); TG(24:0/22:5(4Z,7Z,10Z,13Z,16Z)/20:2n6); TG(24:0/22:5(4Z,7Z,10Z,13Z,16Z)/20:3n6); TG(24:0/22:5(4Z,7Z,10Z,13Z,16Z)/20:4(5Z,8Z,11Z,14Z)); TG(24:0/22:5(4Z,7Z,10Z,13Z,16Z)/22:2(13Z,16Z)); TG(24:0/22:5(4Z,7Z,10Z,13Z,16Z)/22:4(7Z,10Z,13Z,16Z)); TG(24:0/22:5(4Z,7Z,10Z,13Z,16Z)/22:5(4Z,7Z,10Z,13Z,16Z)); TG(24:0/22:5(4Z,7Z,10Z,13Z,16Z)/18:3(9Z,12Z,15Z)); TG(24:0/22:5(4Z,7Z,10Z,13Z,16Z)/18:4(6Z,9Z,12Z,15Z)); TG(24:0/22:5(4Z,7Z,10Z,13Z,16Z)/20:4(8Z,11Z,14Z,17Z)); TG(24:0/22:5(4Z,7Z,10Z,13Z,16Z)/20:5(5Z,8Z,11Z,14Z,17Z)); TG(24:0/22:5(4Z,7Z,10Z,13Z,16Z)/22:5(7Z,10Z,13Z,16Z,19Z)); TG(24:0/22:5(4Z,7Z,10Z,13Z,16Z)/22:6(4Z,7Z,10Z,13Z,16Z,19Z)); TG(24:0/22:5(4Z,7Z,10Z,13Z,16Z)/O-18:0); TG(24:0/18:3(9Z,12Z,15Z)/24:0); TG(24:0/18:3(9Z,12Z,15Z)/14:1(9Z)); TG(24:0/18:3(9Z,12Z,15Z)/16:1(9Z)); TG(24:0/18:3(9Z,12Z,15Z)/18:1(11Z)); TG(24:0/18:3(9Z,12Z,15Z)/18:1(9Z)); TG(24:0/18:3(9Z,12Z,15Z)/20:1(11Z)); TG(24:0/18:3(9Z,12Z,15Z)/20:3(5Z,8Z,11Z)); TG(24:0/18:3(9Z,12Z,15Z)/22:1(13Z)); TG(24:0/18:3(9Z,12Z,15Z)/24:1(15Z)); TG(24:0/18:3(9Z,12Z,15Z)/18:2(9Z,12Z)); TG(24:0/18:3(9Z,12Z,15Z)/18:3(6Z,9Z,12Z)); TG(24:0/18:3(9Z,12Z,15Z)/20:2n6); TG(24:0/18:3(9Z,12Z,15Z)/20:3n6); TG(24:0/18:3(9Z,12Z,15Z)/20:4(5Z,8Z,11Z,14Z)); TG(24:0/18:3(9Z,12Z,15Z)/22:2(13Z,16Z)); TG(24:0/18:3(9Z,12Z,15Z)/22:4(7Z,10Z,13Z,16Z)); TG(24:0/18:3(9Z,12Z,15Z)/22:5(4Z,7Z,10Z,13Z,16Z)); TG(24:0/18:3(9Z,12Z,15Z)/18:3(9Z,12Z,15Z)); TG(24:0/18:3(9Z,12Z,15Z)/18:4(6Z,9Z,12Z,15Z)); TG(24:0/18:3(9Z,12Z,15Z)/20:4(8Z,11Z,14Z,17Z)); TG(24:0/18:3(9Z,12Z,15Z)/20:5(5Z,8Z,11Z,14Z,17Z)); TG(24:0/18:3(9Z,12Z,15Z)/22:5(7Z,10Z,13Z,16Z,19Z)); TG(24:0/18:3(9Z,12Z,15Z)/22:6(4Z,7Z,10Z,13Z,16Z,19Z)); TG(24:0/18:3(9Z,12Z,15Z)/O-18:0); TG(24:0/18:4(6Z,9Z,12Z,15Z)/24:0); TG(24:0/18:4(6Z,9Z,12Z,15Z)/14:1(9Z)); TG(24:0/18:4(6Z,9Z,12Z,15Z)/16:1(9Z)); TG(24:0/18:4(6Z,9Z,12Z,15Z)/18:1(11Z)); TG(24:0/18:4(6Z,9Z,12Z,15Z)/18:1(9Z)); TG(24:0/18:4(6Z,9Z,12Z,15Z)/20:1(11Z)); TG(24:0/18:4(6Z,9Z,12Z,15Z)/20:3(5Z,8Z,11Z)); TG(24:0/18:4(6Z,9Z,12Z,15Z)/22:1(13Z)); TG(24:0/18:4(6Z,9Z,12Z,15Z)/24:1(15Z)); TG(24:0/18:4(6Z,9Z,12Z,15Z)/18:2(9Z,12Z)); TG(24:0/18:4(6Z,9Z,12Z,15Z)/18:3(6Z,9Z,12Z)); TG(24:0/18:4(6Z,9Z,12Z,15Z)/20:2n6); TG(24:0/18:4(6Z,9Z,12Z,15Z)/20:3n6); TG(24:0/18:4(6Z,9Z,12Z,15Z)/20:4(5Z,8Z,11Z,14Z)); TG(24:0/18:4(6Z,9Z,12Z,15Z)/22:2(13Z,16Z)); TG(24:0/18:4(6Z,9Z,12Z,15Z)/22:4(7Z,10Z,13Z,16Z)); TG(24:0/18:4(6Z,9Z,12Z,15Z)/22:5(4Z,7Z,10Z,13Z,16Z)); TG(24:0/18:4(6Z,9Z,12Z,15Z)/18:3(9Z,12Z,15Z)); TG(24:0/18:4(6Z,9Z,12Z,15Z)/18:4(6Z,9Z,12Z,15Z)); TG(24:0/18:4(6Z,9Z,12Z,15Z)/20:4(8Z,11Z,14Z,17Z)); TG(24:0/18:4(6Z,9Z,12Z,15Z)/20:5(5Z,8Z,11Z,14Z,17Z)); TG(24:0/18:4(6Z,9Z,12Z,15Z)/22:5(7Z,10Z,13Z,16Z,19Z)); TG(24:0/18:4(6Z,9Z,12Z,15Z)/22:6(4Z,7Z,10Z,13Z,16Z,19Z)); TG(24:0/18:4(6Z,9Z,12Z,15Z)/O-18:0); TG(24:0/20:4(8Z,11Z,14Z,17Z)/24:0); TG(24:0/20:4(8Z,11Z,14Z,17Z)/14:1(9Z)); TG(24:0/20:4(8Z,11Z,14Z,17Z)/16:1(9Z)); TG(24:0/20:4(8Z,11Z,14Z,17Z)/18:1(11Z)); TG(24:0/20:4(8Z,11Z,14Z,17Z)/18:1(9Z)); TG(24:0/20:4(8Z,11Z,14Z,17Z)/20:1(11Z)); TG(24:0/20:4(8Z,11Z,14Z,17Z)/20:3(5Z,8Z,11Z)); TG(24:0/20:4(8Z,11Z,14Z,17Z)/22:1(13Z)); TG(24:0/20:4(8Z,11Z,14Z,17Z)/24:1(15Z)); TG(24:0/20:4(8Z,11Z,14Z,17Z)/18:2(9Z,12Z)); TG(24:0/20:4(8Z,11Z,14Z,17Z)/18:3(6Z,9Z,12Z)); TG(24:0/20:4(8Z,11Z,14Z,17Z)/20:2n6); TG(24:0/20:4(8Z,11Z,14Z,17Z)/20:3n6); TG(24:0/20:4(8Z,11Z,14Z,17Z)/20:4(5Z,8Z,11Z,14Z)); TG(24:0/20:4(8Z,11Z,14Z,17Z)/22:2(13Z,16Z)); TG(24:0/20:4(8Z,11Z,14Z,17Z)/22:4(7Z,10Z,13Z,16Z)); TG(24:0/20:4(8Z,11Z,14Z,17Z)/22:5(4Z,7Z,10Z,13Z,16Z)); TG(24:0/20:4(8Z,11Z,14Z,17Z)/18:3(9Z,12Z,15Z)); TG(24:0/20:4(8Z,11Z,14Z,17Z)/18:4(6Z,9Z,12Z,15Z)); TG(24:0/20:4(8Z,11Z,14Z,17Z)/20:4(8Z,11Z,14Z,17Z)); TG(24:0/20:4(8Z,11Z,14Z,17Z)/20:5(5Z,8Z,11Z,14Z,17Z)); TG(24:0/20:4(8Z,11Z,14Z,17Z)/22:5(7Z,10Z,13Z,16Z,19Z)); TG(24:0/20:4(8Z,11Z,14Z,17Z)/22:6(4Z,7Z,10Z,13Z,16Z,19Z)); TG(24:0/20:4(8Z,11Z,14Z,17Z)/O-18:0); TG(24:0/20:5(5Z,8Z,11Z,14Z,17Z)/24:0); TG(24:0/20:5(5Z,8Z,11Z,14Z,17Z)/14:1(9Z)); TG(24:0/20:5(5Z,8Z,11Z,14Z,17Z)/16:1(9Z)); TG(24:0/20:5(5Z,8Z,11Z,14Z,17Z)/18:1(11Z)); TG(24:0/20:5(5Z,8Z,11Z,14Z,17Z)/18:1(9Z)); TG(24:0/20:5(5Z,8Z,11Z,14Z,17Z)/20:1(11Z)); TG(24:0/20:5(5Z,8Z,11Z,14Z,17Z)/20:3(5Z,8Z,11Z)); TG(24:0/20:5(5Z,8Z,11Z,14Z,17Z)/22:1(13Z)); TG(24:0/20:5(5Z,8Z,11Z,14Z,17Z)/24:1(15Z)); TG(24:0/20:5(5Z,8Z,11Z,14Z,17Z)/18:2(9Z,12Z)); TG(24:0/20:5(5Z,8Z,11Z,14Z,17Z)/18:3(6Z,9Z,12Z)); TG(24:0/20:5(5Z,8Z,11Z,14Z,17Z)/20:2n6); TG(24:0/20:5(5Z,8Z,11Z,14Z,17Z)/20:3n6); TG(24:0/20:5(5Z,8Z,11Z,14Z,17Z)/20:4(5Z,8Z,11Z,14Z)); TG(24:0/20:5(5Z,8Z,11Z,14Z,17Z)/22:2(13Z,16Z)); TG(24:0/20:5(5Z,8Z,11Z,14Z,17Z)/22:4(7Z,10Z,13Z,16Z)); TG(24:0/20:5(5Z,8Z,11Z,14Z,17Z)/22:5(4Z,7Z,10Z,13Z,16Z)); TG(24:0/20:5(5Z,8Z,11Z,14Z,17Z)/18:3(9Z,12Z,15Z)); TG(24:0/20:5(5Z,8Z,11Z,14Z,17Z)/18:4(6Z,9Z,12Z,15Z)); TG(24:0/20:5(5Z,8Z,11Z,14Z,17Z)/20:4(8Z,11Z,14Z,17Z)); TG(24:0/20:5(5Z,8Z,11Z,14Z,17Z)/20:5(5Z,8Z,11Z,14Z,17Z)); TG(24:0/20:5(5Z,8Z,11Z,14Z,17Z)/22:5(7Z,10Z,13Z,16Z,19Z)); TG(24:0/20:5(5Z,8Z,11Z,14Z,17Z)/22:6(4Z,7Z,10Z,13Z,16Z,19Z)); TG(24:0/20:5(5Z,8Z,11Z,14Z,17Z)/O-18:0); TG(24:0/22:5(7Z,10Z,13Z,16Z,19Z)/24:0); TG(24:0/22:5(7Z,10Z,13Z,16Z,19Z)/14:1(9Z)); TG(24:0/22:5(7Z,10Z,13Z,16Z,19Z)/16:1(9Z)); TG(24:0/22:5(7Z,10Z,13Z,16Z,19Z)/18:1(11Z)); TG(24:0/22:5(7Z,10Z,13Z,16Z,19Z)/18:1(9Z)); TG(24:0/22:5(7Z,10Z,13Z,16Z,19Z)/20:1(11Z)); TG(24:0/22:5(7Z,10Z,13Z,16Z,19Z)/20:3(5Z,8Z,11Z)); TG(24:0/22:5(7Z,10Z,13Z,16Z,19Z)/22:1(13Z)); TG(24:0/22:5(7Z,10Z,13Z,16Z,19Z)/24:1(15Z)); TG(24:0/22:5(7Z,10Z,13Z,16Z,19Z)/18:2(9Z,12Z)); TG(24:0/22:5(7Z,10Z,13Z,16Z,19Z)/18:3(6Z,9Z,12Z)); TG(24:0/22:5(7Z,10Z,13Z,16Z,19Z)/20:2n6); TG(24:0/22:5(7Z,10Z,13Z,16Z,19Z)/20:3n6); TG(24:0/22:5(7Z,10Z,13Z,16Z,19Z)/20:4(5Z,8Z,11Z,14Z)); TG(24:0/22:5(7Z,10Z,13Z,16Z,19Z)/22:2(13Z,16Z)); TG(24:0/22:5(7Z,10Z,13Z,16Z,19Z)/22:4(7Z,10Z,13Z,16Z)); TG(24:0/22:5(7Z,10Z,13Z,16Z,19Z)/22:5(4Z,7Z,10Z,13Z,16Z)); TG(24:0/22:5(7Z,10Z,13Z,16Z,19Z)/18:3(9Z,12Z,15Z)); TG(24:0/22:5(7Z,10Z,13Z,16Z,19Z)/18:4(6Z,9Z,12Z,15Z)); TG(24:0/22:5(7Z,10Z,13Z,16Z,19Z)/20:4(8Z,11Z,14Z,17Z)); TG(24:0/22:5(7Z,10Z,13Z,16Z,19Z)/20:5(5Z,8Z,11Z,14Z,17Z)); TG(24:0/22:5(7Z,10Z,13Z,16Z,19Z)/22:5(7Z,10Z,13Z,16Z,19Z)); TG(24:0/22:5(7Z,10Z,13Z,16Z,19Z)/22:6(4Z,7Z,10Z,13Z,16Z,19Z)); TG(24:0/22:5(7Z,10Z,13Z,16Z,19Z)/O-18:0); TG(24:0/22:6(4Z,7Z,10Z,13Z,16Z,19Z)/24:0); TG(24:0/22:6(4Z,7Z,10Z,13Z,16Z,19Z)/14:1(9Z)); TG(24:0/22:6(4Z,7Z,10Z,13Z,16Z,19Z)/16:1(9Z)); TG(24:0/22:6(4Z,7Z,10Z,13Z,16Z,19Z)/18:1(11Z)); TG(24:0/22:6(4Z,7Z,10Z,13Z,16Z,19Z)/18:1(9Z)); TG(24:0/22:6(4Z,7Z,10Z,13Z,16Z,19Z)/20:1(11Z)); TG(24:0/22:6(4Z,7Z,10Z,13Z,16Z,19Z)/20:3(5Z,8Z,11Z)); TG(24:0/22:6(4Z,7Z,10Z,13Z,16Z,19Z)/22:1(13Z)); TG(24:0/22:6(4Z,7Z,10Z,13Z,16Z,19Z)/24:1(15Z)); TG(24:0/22:6(4Z,7Z,10Z,13Z,16Z,19Z)/18:2(9Z,12Z)); TG(24:0/22:6(4Z,7Z,10Z,13Z,16Z,19Z)/18:3(6Z,9Z,12Z)); TG(24:0/22:6(4Z,7Z,10Z,13Z,16Z,19Z)/20:2n6); TG(24:0/22:6(4Z,7Z,10Z,13Z,16Z,19Z)/20:3n6); TG(24:0/22:6(4Z,7Z,10Z,13Z,16Z,19Z)/20:4(5Z,8Z,11Z,14Z)); TG(24:0/22:6(4Z,7Z,10Z,13Z,16Z,19Z)/22:2(13Z,16Z)); TG(24:0/22:6(4Z,7Z,10Z,13Z,16Z,19Z)/22:4(7Z,10Z,13Z,16Z)); TG(24:0/22:6(4Z,7Z,10Z,13Z,16Z,19Z)/22:5(4Z,7Z,10Z,13Z,16Z)); TG(24:0/22:6(4Z,7Z,10Z,13Z,16Z,19Z)/18:3(9Z,12Z,15Z)); TG(24:0/22:6(4Z,7Z,10Z,13Z,16Z,19Z)/18:4(6Z,9Z,12Z,15Z)); TG(24:0/22:6(4Z,7Z,10Z,13Z,16Z,19Z)/20:4(8Z,11Z,14Z,17Z)); TG(24:0/22:6(4Z,7Z,10Z,13Z,16Z,19Z)/20:5(5Z,8Z,11Z,14Z,17Z)); TG(24:0/22:6(4Z,7Z,10Z,13Z,16Z,19Z)/22:5(7Z,10Z,13Z,16Z,19Z)); TG(24:0/22:6(4Z,7Z,10Z,13Z,16Z,19Z)/22:6(4Z,7Z,10Z,13Z,16Z,19Z)); TG(24:0/22:6(4Z,7Z,10Z,13Z,16Z,19Z)/O-18:0); TG(24:0/O-18:0/24:0); TG(24:0/O-18:0/14:1(9Z)); TG(24:0/O-18:0/16:1(9Z)); TG(24:0/O-18:0/18:1(11Z)); TG(24:0/O-18:0/18:1(9Z)); TG(24:0/O-18:0/20:1(11Z)); TG(24:0/O-18:0/20:3(5Z,8Z,11Z)); TG(24:0/O-18:0/22:1(13Z)); TG(24:0/O-18:0/24:1(15Z)); TG(24:0/O-18:0/18:2(9Z,12Z)); TG(24:0/O-18:0/18:3(6Z,9Z,12Z)); TG(24:0/O-18:0/20:2n6); TG(24:0/O-18:0/20:3n6); TG(24:0/O-18:0/20:4(5Z,8Z,11Z,14Z)); TG(24:0/O-18:0/22:2(13Z,16Z)); TG(24:0/O-18:0/22:4(7Z,10Z,13Z,16Z)); TG(24:0/O-18:0/22:5(4Z,7Z,10Z,13Z,16Z)); TG(24:0/O-18:0/18:3(9Z,12Z,15Z)); TG(24:0/O-18:0/18:4(6Z,9Z,12Z,15Z)); TG(24:0/O-18:0/20:4(8Z,11Z,14Z,17Z)); TG(24:0/O-18:0/20:5(5Z,8Z,11Z,14Z,17Z)); TG(24:0/O-18:0/22:5(7Z,10Z,13Z,16Z,19Z)); TG(24:0/O-18:0/22:6(4Z,7Z,10Z,13Z,16Z,19Z)); TG(14:1(9Z)/14:0/14:1(9Z)); TG(14:1(9Z)/14:0/16:1(9Z)); TG(14:1(9Z)/14:0/18:1(11Z)); TG(14:1(9Z)/14:0/18:1(9Z)); TG(14:1(9Z)/14:0/20:1(11Z)); TG(14:1(9Z)/14:0/20:3(5Z,8Z,11Z)); TG(14:1(9Z)/14:0/22:1(13Z)); TG(14:1(9Z)/14:0/24:1(15Z)); TG(14:1(9Z)/14:0/18:2(9Z,12Z)); TG(14:1(9Z)/14:0/18:3(6Z,9Z,12Z)); TG(14:1(9Z)/14:0/20:2n6); TG(14:1(9Z)/14:0/20:3n6); TG(14:1(9Z)/14:0/20:4(5Z,8Z,11Z,14Z)); TG(14:1(9Z)/14:0/22:2(13Z,16Z)); TG(14:1(9Z)/14:0/22:4(7Z,10Z,13Z,16Z)); TG(14:1(9Z)/14:0/22:5(4Z,7Z,10Z,13Z,16Z)); TG(14:1(9Z)/14:0/18:3(9Z,12Z,15Z)); TG(14:1(9Z)/14:0/18:4(6Z,9Z,12Z,15Z)); TG(14:1(9Z)/14:0/20:4(8Z,11Z,14Z,17Z)); TG(14:1(9Z)/14:0/20:5(5Z,8Z,11Z,14Z,17Z)); TG(14:1(9Z)/14:0/22:5(7Z,10Z,13Z,16Z,19Z)); TG(14:1(9Z)/14:0/22:6(4Z,7Z,10Z,13Z,16Z,19Z)); TG(14:1(9Z)/14:0/O-18:0); TG(14:1(9Z)/15:0/14:1(9Z)); TG(14:1(9Z)/15:0/16:1(9Z)); TG(14:1(9Z)/15:0/18:1(11Z)); TG(14:1(9Z)/15:0/18:1(9Z)); TG(14:1(9Z)/15:0/20:1(11Z)); TG(14:1(9Z)/15:0/20:3(5Z,8Z,11Z)); TG(14:1(9Z)/15:0/22:1(13Z)); TG(14:1(9Z)/15:0/24:1(15Z)); TG(14:1(9Z)/15:0/18:2(9Z,12Z)); TG(14:1(9Z)/15:0/18:3(6Z,9Z,12Z)); TG(14:1(9Z)/15:0/20:2n6); TG(14:1(9Z)/15:0/20:3n6); TG(14:1(9Z)/15:0/20:4(5Z,8Z,11Z,14Z)); TG(14:1(9Z)/15:0/22:2(13Z,16Z)); TG(14:1(9Z)/15:0/22:4(7Z,10Z,13Z,16Z)); TG(14:1(9Z)/15:0/22:5(4Z,7Z,10Z,13Z,16Z)); TG(14:1(9Z)/15:0/18:3(9Z,12Z,15Z)); TG(14:1(9Z)/15:0/18:4(6Z,9Z,12Z,15Z)); TG(14:1(9Z)/15:0/20:4(8Z,11Z,14Z,17Z)); TG(14:1(9Z)/15:0/20:5(5Z,8Z,11Z,14Z,17Z)); TG(14:1(9Z)/15:0/22:5(7Z,10Z,13Z,16Z,19Z)); TG(14:1(9Z)/15:0/22:6(4Z,7Z,10Z,13Z,16Z,19Z)); TG(14:1(9Z)/15:0/O-18:0); TG(14:1(9Z)/16:0/14:1(9Z)); TG(14:1(9Z)/16:0/16:1(9Z)); TG(14:1(9Z)/16:0/18:1(11Z)); TG(14:1(9Z)/16:0/18:1(9Z)); TG(14:1(9Z)/16:0/20:1(11Z)); TG(14:1(9Z)/16:0/20:3(5Z,8Z,11Z)); TG(14:1(9Z)/16:0/22:1(13Z)); TG(14:1(9Z)/16:0/24:1(15Z)); TG(14:1(9Z)/16:0/18:2(9Z,12Z)); TG(14:1(9Z)/16:0/18:3(6Z,9Z,12Z)); TG(14:1(9Z)/16:0/20:2n6); TG(14:1(9Z)/16:0/20:3n6); TG(14:1(9Z)/16:0/20:4(5Z,8Z,11Z,14Z)); TG(14:1(9Z)/16:0/22:2(13Z,16Z)); TG(14:1(9Z)/16:0/22:4(7Z,10Z,13Z,16Z)); TG(14:1(9Z)/16:0/22:5(4Z,7Z,10Z,13Z,16Z)); TG(14:1(9Z)/16:0/18:3(9Z,12Z,15Z)); TG(14:1(9Z)/16:0/18:4(6Z,9Z,12Z,15Z)); TG(14:1(9Z)/16:0/20:4(8Z,11Z,14Z,17Z)); TG(14:1(9Z)/16:0/20:5(5Z,8Z,11Z,14Z,17Z)); TG(14:1(9Z)/16:0/22:5(7Z,10Z,13Z,16Z,19Z)); TG(14:1(9Z)/16:0/22:6(4Z,7Z,10Z,13Z,16Z,19Z)); TG(14:1(9Z)/16:0/O-18:0); TG(14:1(9Z)/18:0/14:1(9Z)); TG(14:1(9Z)/18:0/16:1(9Z)); TG(14:1(9Z)/18:0/18:1(11Z)); TG(14:1(9Z)/18:0/18:1(9Z)); TG(14:1(9Z)/18:0/20:1(11Z)); TG(14:1(9Z)/18:0/20:3(5Z,8Z,11Z)); TG(14:1(9Z)/18:0/22:1(13Z)); TG(14:1(9Z)/18:0/24:1(15Z)); TG(14:1(9Z)/18:0/18:2(9Z,12Z)); TG(14:1(9Z)/18:0/18:3(6Z,9Z,12Z)); TG(14:1(9Z)/18:0/20:2n6); TG(14:1(9Z)/18:0/20:3n6); TG(14:1(9Z)/18:0/20:4(5Z,8Z,11Z,14Z)); TG(14:1(9Z)/18:0/22:2(13Z,16Z)); TG(14:1(9Z)/18:0/22:4(7Z,10Z,13Z,16Z)); TG(14:1(9Z)/18:0/22:5(4Z,7Z,10Z,13Z,16Z)); TG(14:1(9Z)/18:0/18:3(9Z,12Z,15Z)); TG(14:1(9Z)/18:0/18:4(6Z,9Z,12Z,15Z)); TG(14:1(9Z)/18:0/20:4(8Z,11Z,14Z,17Z)); TG(14:1(9Z)/18:0/20:5(5Z,8Z,11Z,14Z,17Z)); TG(14:1(9Z)/18:0/22:5(7Z,10Z,13Z,16Z,19Z)); TG(14:1(9Z)/18:0/22:6(4Z,7Z,10Z,13Z,16Z,19Z)); TG(14:1(9Z)/18:0/O-18:0); TG(14:1(9Z)/20:0/14:1(9Z)); TG(14:1(9Z)/20:0/16:1(9Z)); TG(14:1(9Z)/20:0/18:1(11Z)); TG(14:1(9Z)/20:0/18:1(9Z)); TG(14:1(9Z)/20:0/20:1(11Z)); TG(14:1(9Z)/20:0/20:3(5Z,8Z,11Z)); TG(14:1(9Z)/20:0/22:1(13Z)); TG(14:1(9Z)/20:0/24:1(15Z)); TG(14:1(9Z)/20:0/18:2(9Z,12Z)); TG(14:1(9Z)/20:0/18:3(6Z,9Z,12Z)); TG(14:1(9Z)/20:0/20:2n6); TG(14:1(9Z)/20:0/20:3n6); TG(14:1(9Z)/20:0/20:4(5Z,8Z,11Z,14Z)); TG(14:1(9Z)/20:0/22:2(13Z,16Z)); TG(14:1(9Z)/20:0/22:4(7Z,10Z,13Z,16Z)); TG(14:1(9Z)/20:0/22:5(4Z,7Z,10Z,13Z,16Z)); TG(14:1(9Z)/20:0/18:3(9Z,12Z,15Z)); TG(14:1(9Z)/20:0/18:4(6Z,9Z,12Z,15Z)); TG(14:1(9Z)/20:0/20:4(8Z,11Z,14Z,17Z)); TG(14:1(9Z)/20:0/20:5(5Z,8Z,11Z,14Z,17Z)); TG(14:1(9Z)/20:0/22:5(7Z,10Z,13Z,16Z,19Z)); TG(14:1(9Z)/20:0/22:6(4Z,7Z,10Z,13Z,16Z,19Z)); TG(14:1(9Z)/20:0/O-18:0); TG(14:1(9Z)/22:0/14:1(9Z)); TG(14:1(9Z)/22:0/16:1(9Z)); TG(14:1(9Z)/22:0/18:1(11Z)); TG(14:1(9Z)/22:0/18:1(9Z)); TG(14:1(9Z)/22:0/20:1(11Z)); TG(14:1(9Z)/22:0/20:3(5Z,8Z,11Z)); TG(14:1(9Z)/22:0/22:1(13Z)); TG(14:1(9Z)/22:0/24:1(15Z)); TG(14:1(9Z)/22:0/18:2(9Z,12Z)); TG(14:1(9Z)/22:0/18:3(6Z,9Z,12Z)); TG(14:1(9Z)/22:0/20:2n6); TG(14:1(9Z)/22:0/20:3n6); TG(14:1(9Z)/22:0/20:4(5Z,8Z,11Z,14Z)); TG(14:1(9Z)/22:0/22:2(13Z,16Z)); TG(14:1(9Z)/22:0/22:4(7Z,10Z,13Z,16Z)); TG(14:1(9Z)/22:0/22:5(4Z,7Z,10Z,13Z,16Z)); TG(14:1(9Z)/22:0/18:3(9Z,12Z,15Z)); TG(14:1(9Z)/22:0/18:4(6Z,9Z,12Z,15Z)); TG(14:1(9Z)/22:0/20:4(8Z,11Z,14Z,17Z)); TG(14:1(9Z)/22:0/20:5(5Z,8Z,11Z,14Z,17Z)); TG(14:1(9Z)/22:0/22:5(7Z,10Z,13Z,16Z,19Z)); TG(14:1(9Z)/22:0/22:6(4Z,7Z,10Z,13Z,16Z,19Z)); TG(14:1(9Z)/22:0/O-18:0); TG(14:1(9Z)/24:0/14:1(9Z)); TG(14:1(9Z)/24:0/16:1(9Z)); TG(14:1(9Z)/24:0/18:1(11Z)); TG(14:1(9Z)/24:0/18:1(9Z)); TG(14:1(9Z)/24:0/20:1(11Z)); TG(14:1(9Z)/24:0/20:3(5Z,8Z,11Z)); TG(14:1(9Z)/24:0/22:1(13Z)); TG(14:1(9Z)/24:0/24:1(15Z)); TG(14:1(9Z)/24:0/18:2(9Z,12Z)); TG(14:1(9Z)/24:0/18:3(6Z,9Z,12Z)); TG(14:1(9Z)/24:0/20:2n6); TG(14:1(9Z)/24:0/20:3n6); TG(14:1(9Z)/24:0/20:4(5Z,8Z,11Z,14Z)); TG(14:1(9Z)/24:0/22:2(13Z,16Z)); TG(14:1(9Z)/24:0/22:4(7Z,10Z,13Z,16Z)); TG(14:1(9Z)/24:0/22:5(4Z,7Z,10Z,13Z,16Z)); TG(14:1(9Z)/24:0/18:3(9Z,12Z,15Z)); TG(14:1(9Z)/24:0/18:4(6Z,9Z,12Z,15Z)); TG(14:1(9Z)/24:0/20:4(8Z,11Z,14Z,17Z)); TG(14:1(9Z)/24:0/20:5(5Z,8Z,11Z,14Z,17Z)); TG(14:1(9Z)/24:0/22:5(7Z,10Z,13Z,16Z,19Z)); TG(14:1(9Z)/24:0/22:6(4Z,7Z,10Z,13Z,16Z,19Z)); TG(14:1(9Z)/24:0/O-18:0); TG(14:1(9Z)/14:1(9Z)/14:1(9Z)); TG(14:1(9Z)/14:1(9Z)/16:1(9Z)); TG(14:1(9Z)/14:1(9Z)/18:1(11Z)); TG(14:1(9Z)/14:1(9Z)/18:1(9Z)); TG(14:1(9Z)/14:1(9Z)/20:1(11Z)); TG(14:1(9Z)/14:1(9Z)/20:3(5Z,8Z,11Z)); TG(14:1(9Z)/14:1(9Z)/22:1(13Z)); TG(14:1(9Z)/14:1(9Z)/24:1(15Z)); TG(14:1(9Z)/14:1(9Z)/18:2(9Z,12Z)); TG(14:1(9Z)/14:1(9Z)/18:3(6Z,9Z,12Z)); TG(14:1(9Z)/14:1(9Z)/20:2n6); TG(14:1(9Z)/14:1(9Z)/20:3n6); TG(14:1(9Z)/14:1(9Z)/20:4(5Z,8Z,11Z,14Z)); TG(14:1(9Z)/14:1(9Z)/22:2(13Z,16Z)); TG(14:1(9Z)/14:1(9Z)/22:4(7Z,10Z,13Z,16Z)); TG(14:1(9Z)/14:1(9Z)/22:5(4Z,7Z,10Z,13Z,16Z)); TG(14:1(9Z)/14:1(9Z)/18:3(9Z,12Z,15Z)); TG(14:1(9Z)/14:1(9Z)/18:4(6Z,9Z,12Z,15Z)); TG(14:1(9Z)/14:1(9Z)/20:4(8Z,11Z,14Z,17Z)); TG(14:1(9Z)/14:1(9Z)/20:5(5Z,8Z,11Z,14Z,17Z)); TG(14:1(9Z)/14:1(9Z)/22:5(7Z,10Z,13Z,16Z,19Z)); TG(14:1(9Z)/14:1(9Z)/22:6(4Z,7Z,10Z,13Z,16Z,19Z)); TG(14:1(9Z)/14:1(9Z)/O-18:0); TG(14:1(9Z)/16:1(9Z)/14:1(9Z)); TG(14:1(9Z)/16:1(9Z)/16:1(9Z)); TG(14:1(9Z)/16:1(9Z)/18:1(11Z)); TG(14:1(9Z)/16:1(9Z)/18:1(9Z)); TG(14:1(9Z)/16:1(9Z)/20:1(11Z)); TG(14:1(9Z)/16:1(9Z)/20:3(5Z,8Z,11Z)); TG(14:1(9Z)/16:1(9Z)/22:1(13Z)); TG(14:1(9Z)/16:1(9Z)/24:1(15Z)); TG(14:1(9Z)/16:1(9Z)/18:2(9Z,12Z)); TG(14:1(9Z)/16:1(9Z)/18:3(6Z,9Z,12Z)); TG(14:1(9Z)/16:1(9Z)/20:2n6); TG(14:1(9Z)/16:1(9Z)/20:3n6); TG(14:1(9Z)/16:1(9Z)/20:4(5Z,8Z,11Z,14Z)); TG(14:1(9Z)/16:1(9Z)/22:2(13Z,16Z)); TG(14:1(9Z)/16:1(9Z)/22:4(7Z,10Z,13Z,16Z)); TG(14:1(9Z)/16:1(9Z)/22:5(4Z,7Z,10Z,13Z,16Z)); TG(14:1(9Z)/16:1(9Z)/18:3(9Z,12Z,15Z)); TG(14:1(9Z)/16:1(9Z)/18:4(6Z,9Z,12Z,15Z)); TG(14:1(9Z)/16:1(9Z)/20:4(8Z,11Z,14Z,17Z)); TG(14:1(9Z)/16:1(9Z)/20:5(5Z,8Z,11Z,14Z,17Z)); TG(14:1(9Z)/16:1(9Z)/22:5(7Z,10Z,13Z,16Z,19Z)); TG(14:1(9Z)/16:1(9Z)/22:6(4Z,7Z,10Z,13Z,16Z,19Z)); TG(14:1(9Z)/16:1(9Z)/O-18:0); TG(14:1(9Z)/18:1(11Z)/14:1(9Z)); TG(14:1(9Z)/18:1(11Z)/16:1(9Z)); TG(14:1(9Z)/18:1(11Z)/18:1(11Z)); TG(14:1(9Z)/18:1(11Z)/18:1(9Z)); TG(14:1(9Z)/18:1(11Z)/20:1(11Z)); TG(14:1(9Z)/18:1(11Z)/20:3(5Z,8Z,11Z)); TG(14:1(9Z)/18:1(11Z)/22:1(13Z)); TG(14:1(9Z)/18:1(11Z)/24:1(15Z)); TG(14:1(9Z)/18:1(11Z)/18:2(9Z,12Z)); TG(14:1(9Z)/18:1(11Z)/18:3(6Z,9Z,12Z)); TG(14:1(9Z)/18:1(11Z)/20:2n6); TG(14:1(9Z)/18:1(11Z)/20:3n6); TG(14:1(9Z)/18:1(11Z)/20:4(5Z,8Z,11Z,14Z)); TG(14:1(9Z)/18:1(11Z)/22:2(13Z,16Z)); TG(14:1(9Z)/18:1(11Z)/22:4(7Z,10Z,13Z,16Z)); TG(14:1(9Z)/18:1(11Z)/22:5(4Z,7Z,10Z,13Z,16Z)); TG(14:1(9Z)/18:1(11Z)/18:3(9Z,12Z,15Z)); TG(14:1(9Z)/18:1(11Z)/18:4(6Z,9Z,12Z,15Z)); TG(14:1(9Z)/18:1(11Z)/20:4(8Z,11Z,14Z,17Z)); TG(14:1(9Z)/18:1(11Z)/20:5(5Z,8Z,11Z,14Z,17Z)); TG(14:1(9Z)/18:1(11Z)/22:5(7Z,10Z,13Z,16Z,19Z)); TG(14:1(9Z)/18:1(11Z)/22:6(4Z,7Z,10Z,13Z,16Z,19Z)); TG(14:1(9Z)/18:1(11Z)/O-18:0); TG(14:1(9Z)/18:1(9Z)/14:1(9Z)); TG(14:1(9Z)/18:1(9Z)/16:1(9Z)); TG(14:1(9Z)/18:1(9Z)/18:1(11Z)); TG(14:1(9Z)/18:1(9Z)/18:1(9Z)); TG(14:1(9Z)/18:1(9Z)/20:1(11Z)); TG(14:1(9Z)/18:1(9Z)/20:3(5Z,8Z,11Z)); TG(14:1(9Z)/18:1(9Z)/22:1(13Z)); TG(14:1(9Z)/18:1(9Z)/24:1(15Z)); TG(14:1(9Z)/18:1(9Z)/18:2(9Z,12Z)); TG(14:1(9Z)/18:1(9Z)/18:3(6Z,9Z,12Z)); TG(14:1(9Z)/18:1(9Z)/20:2n6); TG(14:1(9Z)/18:1(9Z)/20:3n6); TG(14:1(9Z)/18:1(9Z)/20:4(5Z,8Z,11Z,14Z)); TG(14:1(9Z)/18:1(9Z)/22:2(13Z,16Z)); TG(14:1(9Z)/18:1(9Z)/22:4(7Z,10Z,13Z,16Z)); TG(14:1(9Z)/18:1(9Z)/22:5(4Z,7Z,10Z,13Z,16Z)); TG(14:1(9Z)/18:1(9Z)/18:3(9Z,12Z,15Z)); TG(14:1(9Z)/18:1(9Z)/18:4(6Z,9Z,12Z,15Z)); TG(14:1(9Z)/18:1(9Z)/20:4(8Z,11Z,14Z,17Z)); TG(14:1(9Z)/18:1(9Z)/20:5(5Z,8Z,11Z,14Z,17Z)); TG(14:1(9Z)/18:1(9Z)/22:5(7Z,10Z,13Z,16Z,19Z)); TG(14:1(9Z)/18:1(9Z)/22:6(4Z,7Z,10Z,13Z,16Z,19Z)); TG(14:1(9Z)/18:1(9Z)/O-18:0); TG(14:1(9Z)/20:1(11Z)/14:1(9Z)); TG(14:1(9Z)/20:1(11Z)/16:1(9Z)); TG(14:1(9Z)/20:1(11Z)/18:1(11Z)); TG(14:1(9Z)/20:1(11Z)/18:1(9Z)); TG(14:1(9Z)/20:1(11Z)/20:1(11Z)); TG(14:1(9Z)/20:1(11Z)/20:3(5Z,8Z,11Z)); TG(14:1(9Z)/20:1(11Z)/22:1(13Z)); TG(14:1(9Z)/20:1(11Z)/24:1(15Z)); TG(14:1(9Z)/20:1(11Z)/18:2(9Z,12Z)); TG(14:1(9Z)/20:1(11Z)/18:3(6Z,9Z,12Z)); TG(14:1(9Z)/20:1(11Z)/20:2n6); TG(14:1(9Z)/20:1(11Z)/20:3n6); TG(14:1(9Z)/20:1(11Z)/20:4(5Z,8Z,11Z,14Z)); TG(14:1(9Z)/20:1(11Z)/22:2(13Z,16Z)); TG(14:1(9Z)/20:1(11Z)/22:4(7Z,10Z,13Z,16Z)); TG(14:1(9Z)/20:1(11Z)/22:5(4Z,7Z,10Z,13Z,16Z)); TG(14:1(9Z)/20:1(11Z)/18:3(9Z,12Z,15Z)); TG(14:1(9Z)/20:1(11Z)/18:4(6Z,9Z,12Z,15Z)); TG(14:1(9Z)/20:1(11Z)/20:4(8Z,11Z,14Z,17Z)); TG(14:1(9Z)/20:1(11Z)/20:5(5Z,8Z,11Z,14Z,17Z)); TG(14:1(9Z)/20:1(11Z)/22:5(7Z,10Z,13Z,16Z,19Z)); TG(14:1(9Z)/20:1(11Z)/22:6(4Z,7Z,10Z,13Z,16Z,19Z)); TG(14:1(9Z)/20:1(11Z)/O-18:0); TG(14:1(9Z)/20:3(5Z,8Z,11Z)/14:1(9Z)); TG(14:1(9Z)/20:3(5Z,8Z,11Z)/16:1(9Z)); TG(14:1(9Z)/20:3(5Z,8Z,11Z)/18:1(11Z)); TG(14:1(9Z)/20:3(5Z,8Z,11Z)/18:1(9Z)); TG(14:1(9Z)/20:3(5Z,8Z,11Z)/20:1(11Z)); TG(14:1(9Z)/20:3(5Z,8Z,11Z)/20:3(5Z,8Z,11Z)); TG(14:1(9Z)/20:3(5Z,8Z,11Z)/22:1(13Z)); TG(14:1(9Z)/20:3(5Z,8Z,11Z)/24:1(15Z)); TG(14:1(9Z)/20:3(5Z,8Z,11Z)/18:2(9Z,12Z)); TG(14:1(9Z)/20:3(5Z,8Z,11Z)/18:3(6Z,9Z,12Z)); TG(14:1(9Z)/20:3(5Z,8Z,11Z)/20:2n6); TG(14:1(9Z)/20:3(5Z,8Z,11Z)/20:3n6); TG(14:1(9Z)/20:3(5Z,8Z,11Z)/20:4(5Z,8Z,11Z,14Z)); TG(14:1(9Z)/20:3(5Z,8Z,11Z)/22:2(13Z,16Z)); TG(14:1(9Z)/20:3(5Z,8Z,11Z)/22:4(7Z,10Z,13Z,16Z)); TG(14:1(9Z)/20:3(5Z,8Z,11Z)/22:5(4Z,7Z,10Z,13Z,16Z)); TG(14:1(9Z)/20:3(5Z,8Z,11Z)/18:3(9Z,12Z,15Z)); TG(14:1(9Z)/20:3(5Z,8Z,11Z)/18:4(6Z,9Z,12Z,15Z)); TG(14:1(9Z)/20:3(5Z,8Z,11Z)/20:4(8Z,11Z,14Z,17Z)); TG(14:1(9Z)/20:3(5Z,8Z,11Z)/20:5(5Z,8Z,11Z,14Z,17Z)); TG(14:1(9Z)/20:3(5Z,8Z,11Z)/22:5(7Z,10Z,13Z,16Z,19Z)); TG(14:1(9Z)/20:3(5Z,8Z,11Z)/22:6(4Z,7Z,10Z,13Z,16Z,19Z)); TG(14:1(9Z)/20:3(5Z,8Z,11Z)/O-18:0); TG(14:1(9Z)/22:1(13Z)/14:1(9Z)); TG(14:1(9Z)/22:1(13Z)/16:1(9Z)); TG(14:1(9Z)/22:1(13Z)/18:1(11Z)); TG(14:1(9Z)/22:1(13Z)/18:1(9Z)); TG(14:1(9Z)/22:1(13Z)/20:1(11Z)); TG(14:1(9Z)/22:1(13Z)/20:3(5Z,8Z,11Z)); TG(14:1(9Z)/22:1(13Z)/22:1(13Z)); TG(14:1(9Z)/22:1(13Z)/24:1(15Z)); TG(14:1(9Z)/22:1(13Z)/18:2(9Z,12Z)); TG(14:1(9Z)/22:1(13Z)/18:3(6Z,9Z,12Z)); TG(14:1(9Z)/22:1(13Z)/20:2n6); TG(14:1(9Z)/22:1(13Z)/20:3n6); TG(14:1(9Z)/22:1(13Z)/20:4(5Z,8Z,11Z,14Z)); TG(14:1(9Z)/22:1(13Z)/22:2(13Z,16Z)); TG(14:1(9Z)/22:1(13Z)/22:4(7Z,10Z,13Z,16Z)); TG(14:1(9Z)/22:1(13Z)/22:5(4Z,7Z,10Z,13Z,16Z)); TG(14:1(9Z)/22:1(13Z)/18:3(9Z,12Z,15Z)); TG(14:1(9Z)/22:1(13Z)/18:4(6Z,9Z,12Z,15Z)); TG(14:1(9Z)/22:1(13Z)/20:4(8Z,11Z,14Z,17Z)); TG(14:1(9Z)/22:1(13Z)/20:5(5Z,8Z,11Z,14Z,17Z)); TG(14:1(9Z)/22:1(13Z)/22:5(7Z,10Z,13Z,16Z,19Z)); TG(14:1(9Z)/22:1(13Z)/22:6(4Z,7Z,10Z,13Z,16Z,19Z)); TG(14:1(9Z)/22:1(13Z)/O-18:0); TG(14:1(9Z)/24:1(15Z)/14:1(9Z)); TG(14:1(9Z)/24:1(15Z)/16:1(9Z)); TG(14:1(9Z)/24:1(15Z)/18:1(11Z)); TG(14:1(9Z)/24:1(15Z)/18:1(9Z)); TG(14:1(9Z)/24:1(15Z)/20:1(11Z)); TG(14:1(9Z)/24:1(15Z)/20:3(5Z,8Z,11Z))